Tryptophan metabolism in Staphylococcus lugdunensis VCU139
Subsystem of AGORA2 Staphylococcus lugdunensis VCU139, a genome-scale metabolic model of Staphylococcus lugdunensis VCU139, version 2.01. It holds 13 reactions and 19 genes.

- 2 Acetyl-CoA <=> Acetoacetyl-CoA + CoA in the cytosol. Acetyl Coenzyme A C-Acetyltransferase (EC 2.3.1.9), encoded by (SEVCU139_RS11385 or SEVCU139_RS05560 or AL499_RS08845 [WP_002492502.1]) or (SEVCU139_RS05560 or SEVCU139_RS11385 or AL499_RS02665 [WP_002493073.1]).
- chorismate + L-glutamine => anthranilate + L-glutamate + H+ + Pyruvate in the cytosol. anthranilate synthase (EC 4.1.3.27), encoded by SEVCU139_RS00490 and SEVCU139_RS00495.
- anthranilate + 5-Phospho-alpha-D-ribose 1-diphosphate => Diphosphate + N-(5-Phospho-D-ribosyl)anthranilate in the cytosol. anthranilate phosphoribosyltransferase (EC 2.4.2.18), encoded by SEVCU139_RS00500 or trpD [WP_002478193.1].
- N-(5-Phospho-D-ribosyl)anthranilate <=> 1-(2-Carboxyphenylamino)-1-deoxy-D-ribulose 5-phosphate in the cytosol. phosphoribosylanthranilate isomerase (EC 5.3.1.24), encoded by SEVCU139_RS00510 or AL499_RS01715 [WP_002491882.1].
- 1-(2-Carboxyphenylamino)-1-deoxy-D-ribulose 5-phosphate + H+ => C-(3-Indolyl)-glycerol 3-phosphate + CO2 + H2O in the cytosol. indole-3-glycerol-phosphate synthase (EC 4.1.1.48), encoded by SEVCU139_RS00505.
- C-(3-Indolyl)-glycerol 3-phosphate + L-serine => Glyceraldehyde 3-phosphate + H2O + L-tryptophan in the cytosol. tryptophan synthase (indoleglycerol phosphate) (EC 4.2.1.20), encoded by (SEVCU139_RS00515 and SEVCU139_RS00520) or SEVCU139_RS09840.
- C-(3-Indolyl)-glycerol 3-phosphate <=> Glyceraldehyde 3-phosphate + Indole in the cytosol. (1S,2R)-1-C-(indol-3-yl)glycerol 3-phosphate (EC 4.2.1.20), encoded by (SEVCU139_RS00515 and SEVCU139_RS00520) or SEVCU139_RS09840.
- Indole + L-serine => H2O + L-tryptophan in the cytosol. tryptophan synthase (indole) (EC 4.2.1.122, 4.2.1.20), encoded by (SEVCU139_RS00515 and SEVCU139_RS00520) or SEVCU139_RS09840.
- chorismate + Ammonium => anthranilate + H2O + H+ + Pyruvate in the cytosol. anthranilate synthase 2 (EC 4.1.3.27), encoded by SEVCU139_RS00490 and SEVCU139_RS00495.
- 5-(beta-Formylethyl)-4,6-dihydroxypicolinate + H2O + NADP+ <=> 5-(beta-Carboxyethyl)-4,6-dihydroxypicolinate + 2 H+ + NADPH in the cytosol. 5-(2-Formylethyl)-4,6-dihydroxypicolinate: NADP+ Oxidoreductase, encoded by AL499_RS01800 [WP_002492792.1] or SEVCU139_RS08665.
- 5-(beta-Formylethyl)-4,6-dihydroxypicolinate + H2O + NAD+ <=> 5-(beta-Carboxyethyl)-4,6-dihydroxypicolinate + 2 H+ + NADH in the cytosol. 5-(2-Formylethyl)-4,6-dihydroxypicolinate: NAD+ Oxidoreductase, encoded by AL499_RS01800 [WP_002492792.1] or SEVCU139_RS08665.
- 2 3-hydroxyanthranilate + 4 O2 => Cinnavalininate + 2 Hydrogen peroxide + 4 H+ + 2 superoxide in the cytosol. Catalase (EC 1.11.1.6), encoded by SEVCU139_RS01565 or AL499_RS02195 [WP_002478245.1].
- cis,cis-2-amino-3-(3-oxoprop-1-enyl)but-2-enedioate + H+ => 2-aminomuconate 6-semialdehyde(1-) + CO2 in the cytosol. Picolinic Acid Decarboxylase (EC 4.1.1.45), encoded by pckA [WP_002492597.1].